One subsystem of modelSbo (franciscozorrilla/Chalmers-iGEM2018), a genome-scale metabolic model of an organism or community that the file does not name: 71 reactions and 67 genes.

1. 3-methyl-2-oxobutanoate decarboxylase, EC 4.1.1.-, 4.1.1.1, 4.1.1.43, 4.1.1.74
   3-methyl-2-oxobutanoate + H+ → CO2 + isobutyraldehyde  (cytoplasm)
   Genes: KQC42168.1 or KQC42254.1 or KQC43802.1 or KQC45031.1
   Note: Included by getModelFromHomology

2. aldehyde dehydrogenase (isobutyl alcohol, NAD), EC 1.1.1.-, 1.1.1.1, 1.1.1.284
   H+ + isobutyraldehyde + NADH → isobutanol + NAD  (cytoplasm)
   Genes: KQC41216.1 or KQC41839.1 or KQC42048.1 or KQC45115.1 or KQC45551.1
   Note: Included by getModelFromHomology

3. aldehyde dehydrogenase (isobutyl alcohol, NADP), EC 1.1.1.2
   H+ + isobutyraldehyde + NADPH → isobutanol + NADP(+)  (cytoplasm)
   Genes: KQC42065.1 or KQC45188.1
   Note: Included by getModelFromHomology

4. aldehyde dehydrogenase (acetaldehyde, NADP), EC 1.2.1.4
   acetaldehyde + H2O + NADP(+) → acetate + 2 H+ + NADPH  (cytoplasm)
   Genes: KQC40567.1 or KQC40810.1 or KQC41919.1 or KQC41920.1 or KQC44387.1
   Note: Included by getModelFromHomology

5. acetyl-CoA synthetase, EC 6.2.1.1
   acetate + ATP + CoA → acetyl-CoA + AMP + diphosphate  (cytoplasm)
   Genes: KQC42271.1 or KQC45706.1
   Note: Included by getModelFromHomology

6. aldehyde dehydrogenase (indole-3-acetaldehyde, NADP), EC 1.2.1.4
   H2O + indol-3-ylacetaldehyde + NADP(+) → 2 H+ + indole-3-acetate + NADPH  (cytoplasm)
   Genes: KQC40567.1 or KQC40810.1 or KQC41919.1 or KQC41920.1 or KQC44387.1
   Note: Included by getModelFromHomology

7. 3-methyl-2-oxopentanoate decarboxylase, EC 4.1.1.-, 4.1.1.1, 4.1.1.43, 4.1.1.74
   (S)-3-methyl-2-oxopentanoate + H+ → 2-methylbutanal + CO2  (cytoplasm)
   Genes: KQC42168.1 or KQC42254.1 or KQC43802.1 or KQC45031.1
   Note: Included by getModelFromHomology

8. aldehyde dehydrogenase (2-methylbutanol, NAD), EC 1.1.1.-, 1.1.1.1, 1.1.1.284
   2-methylbutanal + H+ + NADH → 2-methylbutanol + NAD  (cytoplasm)
   Genes: KQC41216.1 or KQC41839.1 or KQC42048.1 or KQC45115.1 or KQC45551.1
   Note: Included by getModelFromHomology

9. aldehyde dehydrogenase (2-methylbutanol, NADP), EC 1.1.1.-, 1.1.1.2
   2-methylbutanal + H+ + NADPH → 2-methylbutanol + NADP(+)  (cytoplasm)
   Genes: KQC41035.1 or KQC42065.1 or KQC44632.1 or KQC45188.1 or KQC45555.1
   Note: Included by getModelFromHomology

10. 4-methyl-2-oxopentanoate decarboxylase, EC 4.1.1.-
   4-methyl-2-oxopentanoate + H+ → 3-methylbutanal + CO2  (cytoplasm)
   Genes: KQC42168.1 or KQC42254.1 or KQC43802.1 or KQC45031.1
   Note: Included by getModelFromHomology

11. aldehyde dehydrogenase (isoamyl alcohol, NAD), EC 1.1.1.-, 1.1.1.1, 1.1.1.284
   3-methylbutanal + H+ + NADH → isoamylol + NAD  (cytoplasm)
   Genes: KQC41216.1 or KQC41839.1 or KQC42048.1 or KQC45115.1 or KQC45551.1
   Note: Included by getModelFromHomology

12. aldehyde dehydrogenase (isoamyl alcohol, NADP), EC 1.1.1.2
   3-methylbutanal + H+ + NADPH → isoamylol + NADP(+)  (cytoplasm)
   Genes: KQC42065.1 or KQC45188.1
   Note: Included by getModelFromHomology

13. acetyl-CoA synthetase nuclear, EC 6.2.1.1
   acetate + ATP + CoA → acetyl-CoA + AMP + diphosphate  (nucleus)
   Genes: KQC42271.1 or KQC45706.1
   Note: Included by getModelFromHomology

14. mitochondrial alcohol dehydrogenase, EC 1.1.1.1
   acetaldehyde + H+ + NADH → ethanol + NAD  (mitochondrion)
   Genes: KQC41216.1 or KQC41839.1 or KQC42048.1 or KQC44098.1 or KQC45551.1
   Note: Included by getModelFromHomology

15. aldehyde dehydrogenase (2-methylbutanol, NAD), EC 1.1.1.1
   2-methylbutanal + H+ + NADH → 2-methylbutanol + NAD  (mitochondrion)
   Genes: KQC41216.1 or KQC41839.1 or KQC42048.1 or KQC44098.1 or KQC45551.1
   Note: Included by getModelFromHomology

16. aldehyde dehydrogenase (2-phenylethanol, NAD), EC 1.1.1.-, 1.1.1.1, 1.1.1.284
   H+ + NADH + phenylacetaldehyde → 2-phenylethanol + NAD  (cytoplasm)
   Genes: KQC41216.1 or KQC41839.1 or KQC42048.1 or KQC45115.1 or KQC45551.1
   Note: Included by getModelFromHomology

17. aldehyde dehydrogenase (2-phenylethanol, NAD), EC 1.1.1.1
   H+ + NADH + phenylacetaldehyde → 2-phenylethanol + NAD  (mitochondrion)
   Genes: KQC41216.1 or KQC41839.1 or KQC42048.1 or KQC44098.1 or KQC45551.1
   Note: Included by getModelFromHomology

18. aldehyde dehydrogenase (2-phenylethanol, NADP), EC 1.1.1.2
   H+ + NADPH + phenylacetaldehyde → 2-phenylethanol + NADP(+)  (cytoplasm)
   Genes: KQC42065.1 or KQC45188.1
   Note: Included by getModelFromHomology

19. aldehyde dehydrogenase (3-aminopropanal, NAD), EC 1.2.1.3
   3-aminopropanal + H2O + NAD → beta-alanine + 2 H+ + NADH  (cytoplasm)
   Genes: KQC40567.1 or KQC40810.1 or KQC41864.1 or KQC41919.1 or KQC41920.1 or KQC44387.1
   Note: Included by getModelFromHomology

20. aldehyde dehydrogenase (acetylaldehyde, NAD), EC 1.2.1.5
   acetaldehyde + H2O + NAD → acetate + 2 H+ + NADH  (mitochondrion)
   Genes: KQC40567.1 or KQC40810.1 or KQC41919.1 or KQC41920.1 or KQC44387.1
   Note: Included by getModelFromHomology

21. acetyl-CoA synthetase, EC 6.2.1.1
   acetate + ATP + CoA → acetyl-CoA + AMP + diphosphate  (mitochondrion)
   Genes: KQC42271.1 or KQC45706.1
   Note: Included by getModelFromHomology

22. aldehyde dehydrogenase (acetylaldehyde, NADP), EC 1.2.1.5
   acetaldehyde + H2O + NADP(+) → acetate + 2 H+ + NADPH  (mitochondrion)
   Genes: KQC40567.1 or KQC40810.1 or KQC41919.1 or KQC41920.1 or KQC44387.1
   Note: Included by getModelFromHomology

23. aldehyde dehydrogenase (indole-3-acetaldehyde, NAD), EC 1.2.1.5
   H2O + indol-3-ylacetaldehyde + NAD → 2 H+ + indole-3-acetate + NADH  (mitochondrion)
   Genes: KQC40567.1 or KQC40810.1 or KQC41919.1 or KQC41920.1 or KQC44387.1
   Note: Included by getModelFromHomology

24. aldehyde dehydrogenase (indole-3-acetaldehyde, NADP), EC 1.2.1.5
   H2O + indol-3-ylacetaldehyde + NADP(+) → 2 H+ + indole-3-acetate + NADPH  (mitochondrion)
   Genes: KQC40567.1 or KQC40810.1 or KQC41919.1 or KQC41920.1 or KQC44387.1
   Note: Included by getModelFromHomology

25. aldehyde dehydrogenase (isoamyl alcohol, NAD), EC 1.1.1.1
   3-methylbutanal + H+ + NADH → isoamylol + NAD  (mitochondrion)
   Genes: KQC41216.1 or KQC41839.1 or KQC42048.1 or KQC44098.1 or KQC45551.1
   Note: Included by getModelFromHomology

26. aldehyde dehydrogenase (isobutyl alcohol, NAD), EC 1.1.1.1
   H+ + isobutyraldehyde + NADH → isobutanol + NAD  (mitochondrion)
   Genes: KQC41216.1 or KQC41839.1 or KQC42048.1 or KQC44098.1 or KQC45551.1
   Note: Included by getModelFromHomology

27. aldehyde dehydrogenase (phenylacetaldehyde, NAD), EC 1.2.1.3
   H2O + NAD + phenylacetaldehyde → 2 H+ + NADH + phenylacetic acid  (cytoplasm)
   Genes: KQC40567.1 or KQC40810.1 or KQC41919.1 or KQC41920.1 or KQC44387.1
   Note: Included by getModelFromHomology

28. aldehyde dehydrogenase (tryptophol, NAD), EC 1.1.1.1
   H+ + indol-3-ylacetaldehyde + NADH → NAD + tryptophol  (mitochondrion)
   Genes: KQC41216.1 or KQC41839.1 or KQC42048.1 or KQC44098.1 or KQC45551.1
   Note: Included by getModelFromHomology

29. Aminobutyraldehyde dehydrogenase, EC 1.2.1.5
   4-aminobutanal + H2O + NAD → gamma-aminobutyrate + 2 H+ + NADH  (mitochondrion)
   Genes: KQC40567.1 or KQC40810.1 or KQC41919.1 or KQC41920.1 or KQC44387.1
   Note: Included by getModelFromHomology

30. D-fructose 1-phosphate D-glyceraldehyde-3-phosphate-lyase, EC 4.1.2.13
   D-fructose 1-phosphate ⇌ D-glyceraldehyde + dihydroxyacetone phosphate  (cytoplasm)
   Genes: KQC42685.1
   Note: Included by getModelFromHomology

31. fructose-bisphosphate aldolase, EC 4.1.2.13
   D-fructose 1,6-bisphosphate ⇌ dihydroxyacetone phosphate + glyceraldehyde 3-phosphate  (cytoplasm)
   Genes: KQC42685.1
   Note: Included by getModelFromHomology

32. sedoheptulose 1,7-bisphosphate D-glyceraldehyde-3-phosphate-lyase, EC 4.1.2.13
   sedoheptulose 1,7-bisphosphate ⇌ D-erythrose 4-phosphate + dihydroxyacetone phosphate  (cytoplasm)
   Genes: KQC42685.1
   Note: Included by getModelFromHomology

33. triose-phosphate isomerase, EC 5.3.1.1
   dihydroxyacetone phosphate ⇌ glyceraldehyde 3-phosphate  (cytoplasm)
   Genes: KQC44925.1
   Note: Included by getModelFromHomology

34. glyceraldehyde-3-phosphate dehydrogenase, EC 1.2.1.12
   glyceraldehyde 3-phosphate + NAD + phosphate ⇌ 1,3-bisphospho-D-glycerate + H+ + NADH  (cytoplasm)
   Genes: KQC42965.1 or KQC43016.1 or KQC43708.1
   Note: Included by getModelFromHomology

35. diphosphoglyceromutase, EC 5.4.2.11
   1,3-bisphospho-D-glycerate ⇌ 2,3-bisphospho-D-glyceric acid + H+  (cytoplasm)
   Genes: KQC41188.1 or KQC42765.1 or KQC44984.1
   Note: Included by getModelFromHomology

36. phosphoglycerate kinase, EC 2.7.2.3
   1,3-bisphospho-D-glycerate + ADP ⇌ 3-phosphonato-D-glycerate(3-) + ATP  (cytoplasm)
   Genes: KQC45261.1
   Note: Included by getModelFromHomology

37. phosphoglycerate mutase, EC 5.4.2.11
   3-phosphonato-D-glycerate(3-) ⇌ 2-phospho-D-glyceric acid  (cytoplasm)
   Genes: KQC41188.1 or KQC42765.1 or KQC44984.1
   Note: Included by getModelFromHomology

38. enolase, EC 4.2.1.11
   2-phospho-D-glyceric acid ⇌ H2O + phosphoenolpyruvate  (cytoplasm)
   Genes: KQC40366.1 or KQC40794.1 or KQC42074.1 or KQC43404.1 or KQC43652.1
   Note: Included by getModelFromHomology

39. pyruvate kinase, EC 2.7.1.40
   ADP + H+ + phosphoenolpyruvate → ATP + pyruvate  (cytoplasm)
   Genes: KQC40835.1 or KQC45720.1
   Note: Included by getModelFromHomology

40. pyruvate decarboxylase, EC 4.1.1.-, 4.1.1.1, 4.1.1.43, 4.1.1.74
   H+ + pyruvate → acetaldehyde + CO2  (cytoplasm)
   Genes: KQC42168.1 or KQC42254.1 or KQC43802.1 or KQC45031.1
   Note: Included by getModelFromHomology

41. acetaldehyde condensation, EC 4.1.1.-, 4.1.1.1, 4.1.1.43, 4.1.1.74
   2 acetaldehyde → (R)-acetoin  (cytoplasm)
   Genes: KQC42168.1 or KQC42254.1 or KQC43802.1 or KQC45031.1
   Note: Included by getModelFromHomology

42. pyruvate decarboxylase (acetoin-forming), EC 4.1.1.-, 4.1.1.1, 4.1.1.43, 4.1.1.74
   acetaldehyde + H+ + pyruvate → (R)-acetoin + CO2  (cytoplasm)
   Genes: KQC42168.1 or KQC42254.1 or KQC43802.1 or KQC45031.1
   Note: Included by getModelFromHomology

43. alcohol dehydrogenase, (acetaldehyde to ethanol), EC 1.1.1.1
   acetaldehyde + H+ + NADH → ethanol + NAD  (cytoplasm)
   Genes: KQC41216.1 or KQC41839.1 or KQC42048.1 or KQC45551.1
   Note: Included by getModelFromHomology

44. alcohol dehydrogenase (ethanol to acetaldehyde), EC 1.1.1.1
   ethanol + NAD → acetaldehyde + H+ + NADH  (cytoplasm)
   Genes: KQC41216.1 or KQC41839.1 or KQC42048.1 or KQC45551.1
   Note: Included by getModelFromHomology

45. acetaldehyde dehydrogenase, EC 1.2.1.3
   acetaldehyde + H2O + NAD → acetate + H+ + NADH  (cytoplasm)
   Genes: KQC40567.1 or KQC40810.1 or KQC41864.1 or KQC41919.1 or KQC41920.1 or KQC44387.1
   Note: Included by getModelFromHomology

46. formaldehyde dehydrogenase, EC 1.1.1.-, 1.1.1.1, 1.1.1.284
   formaldehyde + glutathione + NAD → H+ + NADH + S-formylglutathione  (cytoplasm)
   Genes: KQC45115.1
   Note: Included by getModelFromHomology

47. glycine cleavage system, EC 1.4.4.2, 1.8.1.4, 2.1.2.10
   L-glycine + NAD + THF → 5,10-methylenetetrahydrofolate + ammonium + CO2 + NADH  (mitochondrion)
   Genes: (KQC45714.1 and KQC44949.1 and KQC40606.1) or (KQC44174.1 and KQC41939.1)
   Note: Included by getModelFromHomology

48. hexokinase (D-fructose:ATP), EC 2.7.1.1
   ATP + D-fructose → ADP + D-fructose 6-phosphate + H+  (cytoplasm)
   Genes: KQC42513.1 or KQC44095.1 or KQC44107.1 or KQC44498.1 or KQC45299.1
   Note: Included by getModelFromHomology

49. glucose-6-phosphate isomerase, EC 5.3.1.9
   D-glucose 6-phosphate ⇌ D-fructose 6-phosphate  (cytoplasm)
   Genes: KQC45597.1
   Note: Included by getModelFromHomology

50. phosphofructokinase, EC 2.7.1.11
   ATP + D-fructose 6-phosphate → ADP + D-fructose 1,6-bisphosphate + H+  (cytoplasm)
   Genes: (KQC43665.1 and KQC41955.1) or KQC41955.1 or KQC43665.1
   Note: Included by getModelFromHomology

51. fructose-bisphosphatase, EC 3.1.3.11
   D-fructose 1,6-bisphosphate + H2O → D-fructose 6-phosphate + phosphate  (cytoplasm)
   Genes: KQC42453.1
   Note: Included by getModelFromHomology

52. hexokinase (D-glucose:ATP), EC 2.7.1.1, 2.7.1.2
   ATP + D-glucose → ADP + D-glucose 6-phosphate + H+  (cytoplasm)
   Genes: KQC42513.1 or KQC44095.1 or KQC44107.1 or KQC44498.1 or KQC45299.1
   Note: Included by getModelFromHomology

53. phosphoglucomutase, EC 5.4.2.2
   D-glucose 6-phosphate ⇌ D-glucose 1-phosphate  (cytoplasm)
   Genes: KQC41859.1 or KQC42744.1
   Note: Included by getModelFromHomology

54. hexokinase (D-mannose:ATP), EC 2.7.1.1
   ATP + D-mannose → ADP + D-mannose 6-phosphate + H+  (cytoplasm)
   Genes: KQC42513.1 or KQC44095.1 or KQC44107.1 or KQC44498.1 or KQC45299.1
   Note: Included by getModelFromHomology

55. indole-3-pyruvate decarboxylase, EC 4.1.1.-, 4.1.1.1, 4.1.1.43, 4.1.1.74
   H+ + indole-3-pyruvate → CO2 + indol-3-ylacetaldehyde  (cytoplasm)
   Genes: KQC42168.1 or KQC42254.1 or KQC43802.1 or KQC45031.1
   Note: Included by getModelFromHomology

56. aldehyde dehydrogenase (tryptophol, NAD), EC 1.1.1.-, 1.1.1.1, 1.1.1.284
   H+ + indol-3-ylacetaldehyde + NADH → NAD + tryptophol  (cytoplasm)
   Genes: KQC41216.1 or KQC41839.1 or KQC42048.1 or KQC45115.1 or KQC45551.1
   Note: Included by getModelFromHomology

57. phosphoenolpyruvate carboxykinase, EC 4.1.1.49
   ATP + oxaloacetate → ADP + CO2 + phosphoenolpyruvate  (cytoplasm)
   Genes: KQC42537.1
   Note: Included by getModelFromHomology

58. phosphopentomutase, EC 5.4.2.2, 5.4.2.7
   alpha-D-ribose 1-phosphate(2-) ⇌ ribose-5-phosphate  (cytoplasm)
   Genes: KQC41859.1 or KQC42024.1 or KQC42744.1
   Note: Included by getModelFromHomology

59. pyruvate dehydrogenase, EC 1.2.4.1, 1.8.1.4, 2.3.1.12
   CoA + NAD + pyruvate → acetyl-CoA + CO2 + NADH  (mitochondrion)
   Genes: (KQC45619.1 and KQC44219.1 and KQC40606.1) or (KQC44174.1 and KQC43707.1 and KQC41416.1)
   Note: Included by getModelFromHomology

60. tetrahydrofolate aminomethyltransferase, EC 1.4.4.2, 1.8.1.4, 2.1.2.10
   5,10-methenyl-THF + H2O → 5-formyltetrahydrofolic acid + H+  (mitochondrion)
   Genes: (KQC45714.1 and KQC44949.1 and KQC40606.1) or (KQC44174.1 and KQC41939.1)
   Note: Included by getModelFromHomology

61. UDPglucose 4-epimerase, EC 5.1.3.2, 5.1.3.3
   UDP-D-glucose ⇌ UDP-D-galactose  (cytoplasm)
   Genes: KQC41284.1 or KQC43368.1 or KQC45436.1
   Note: Included by getModelFromHomology

62. glycine-cleavage complex (lipoamide), EC 1.4.4.2, 1.8.1.4, 2.1.2.10
   H+ + L-glycine + lipoamide → CO2 + S(8)-aminomethyldihydrolipoamide  (mitochondrion)
   Genes: (KQC45714.1 and KQC44949.1 and KQC40606.1) or (KQC44174.1 and KQC41939.1)
   Note: Included by getModelFromHomology

63. glycine-cleavage system (lipoamide), EC 1.4.4.2, 1.8.1.4, 2.1.2.10
   S(8)-aminomethyldihydrolipoamide + THF → 5,10-methylenetetrahydrofolate + ammonium + dihydrolipoamide  (mitochondrion)
   Genes: (KQC45714.1 and KQC44949.1 and KQC40606.1) or (KQC44174.1 and KQC41939.1)
   Note: Included by getModelFromHomology

64. glycine-cleavage complex (lipoamide), EC 1.2.4.2, 1.4.4.2, 1.8.1.4, 2.1.2.10, 2.3.1.61
   dihydrolipoamide + NAD → H+ + lipoamide + NADH  (mitochondrion)
   Genes: (KQC44174.1 and KQC41939.1) or (KQC44174.1 and KQC43321.1) or (KQC44827.1 and KQC40606.1) or (KQC45714.1 and KQC44949.1 and KQC40606.1)
   Note: Included by getModelFromHomology

65. oxoglutarate dehydrogenase (lipoamide), EC 1.2.4.2, 1.8.1.4, 2.3.1.61
   2-oxoglutarate + H+ + lipoamide → CO2 + S(8)-succinyldihydrolipoamide  (mitochondrion)
   Genes: (KQC44827.1 and KQC40606.1) or (KQC44174.1 and KQC43321.1)
   Note: Included by getModelFromHomology

66. oxoglutarate dehydrogenase (dihydrolipoamide S-succinyltransferase), EC 1.2.4.2, 1.8.1.4, 2.3.1.61
   CoA + S(8)-succinyldihydrolipoamide → dihydrolipoamide + succinyl-CoA  (mitochondrion)
   Genes: (KQC44827.1 and KQC40606.1) or (KQC44174.1 and KQC43321.1)
   Note: Included by getModelFromHomology

67. glycine-cleavage complex (lipoylprotein), EC 1.4.4.2, 1.8.1.4, 2.1.2.10
   H+ + L-glycine + lipoylprotein → CO2 + S(8)-aminomethyldihydrolipoylprotein  (mitochondrion)
   Genes: (KQC45714.1 and KQC44949.1 and KQC40606.1) or (KQC44174.1 and KQC41939.1)
   Note: Included by getModelFromHomology

68. glycine-cleavage complex (lipoylprotein), EC 1.4.4.2, 1.8.1.4, 2.1.2.10
   S(8)-aminomethyldihydrolipoylprotein + THF → 5,10-methylenetetrahydrofolate + ammonium + dihydrolipoylprotein  (mitochondrion)
   Genes: (KQC45714.1 and KQC44949.1 and KQC40606.1) or (KQC44174.1 and KQC41939.1)
   Note: Included by getModelFromHomology

69. glycine-cleavage complex (lipoylprotein), EC 1.4.4.2, 1.8.1.4, 2.1.2.10
   dihydrolipoylprotein + NAD → H+ + lipoylprotein + NADH  (mitochondrion)
   Genes: (KQC45714.1 and KQC44949.1 and KQC40606.1) or (KQC44174.1 and KQC41939.1)
   Note: Included by getModelFromHomology

70. phosphofructokinase (s7p), EC 2.7.1.11
   ATP + sedoheptulose 7-phosphate → ADP + H+ + sedoheptulose 1,7-bisphosphate  (cytoplasm)
   Genes: (KQC43665.1 and KQC41955.1) or KQC41955.1 or KQC43665.1
   Note: Included by getModelFromHomology

71. sedoheptulose bisphosphatase, EC 3.1.3.37
   sedoheptulose 1,7-bisphosphate → phosphate + sedoheptulose 7-phosphate  (cytoplasm)
   Genes: KQC42591.1
   Note: Included by getModelFromHomology

Genes: KQC42168.1, KQC42254.1, KQC43802.1, KQC45031.1, KQC42271.1, KQC45706.1, KQC41216.1, KQC41839.1, KQC42048.1, KQC45551.1, KQC44098.1, KQC45115.1, KQC41035.1, KQC42065.1, KQC44632.1, KQC45188.1, KQC45555.1, KQC40567.1, KQC40810.1, KQC41864.1, KQC41919.1, KQC41920.1, KQC44387.1, KQC42685.1, KQC41188.1, KQC42765.1, KQC44984.1, KQC40366.1, KQC40794.1, KQC42074.1, KQC43404.1, KQC43652.1, KQC42453.1, KQC45597.1, KQC42965.1, KQC43016.1, KQC43708.1, KQC45714.1, KQC44949.1, KQC40606.1, KQC44174.1, KQC41939.1, KQC43321.1, KQC44827.1, KQC42513.1, KQC44095.1, KQC44107.1, KQC44498.1, KQC45299.1, KQC42537.1, KQC43665.1, KQC41955.1, KQC41859.1, KQC42744.1, KQC45261.1, KQC42024.1, KQC45619.1, KQC44219.1, KQC43707.1, KQC41416.1, KQC40835.1, KQC45720.1, KQC44925.1, KQC41284.1, KQC43368.1, KQC45436.1, KQC42591.1

Subsystem: Glycolysis